# Biosynthesis of siderophore group nonribosomal peptides - Escherichia coli O157:H7 EC4115 (EHEC)
KEGG pathway ecf01053
Organism: Escherichia coli O157:H7 EC4115 (EHEC) (Prokaryotes > Bacteria > Enterobacteria > Escherichia)
Projected from a reference pathway through KEGG orthologs, so not all of it need apply to this organism.
Class: Metabolism > Metabolism of terpenoids and polyketides

## Reactions
Chorismate <=> Isochorismate (R01717, EC 5.4.4.2). Catalysed by isochorismate synthase: entC (ECH74115_0678); menaquinone-specific isochorismate synthase: menF (ECH74115_3407).
Isochorismate => (2S,3S)-2,3-Dihydro-2,3-dihydroxybenzoate. Isochorismate + H2O <=> (2S,3S)-2,3-Dihydro-2,3-dihydroxybenzoate + Pyruvate (R03037, EC 3.3.2.1). Catalysed by bifunctional isochorismate lyase / aryl carrier protein: entB (ECH74115_0680).
(2S,3S)-2,3-Dihydro-2,3-dihydroxybenzoate => 2,3-Dihydroxybenzoate. (2S,3S)-2,3-Dihydro-2,3-dihydroxybenzoate + NAD+ <=> 2,3-Dihydroxybenzoate + NADH + H+ (R01505, EC 1.3.1.28). Catalysed by 2,3-dihydro-2,3-dihydroxybenzoate dehydrogenase: entA (ECH74115_0681).
2,3-Dihydroxybenzoate => Enterochelin. 6 ATP + 3 2,3-Dihydroxybenzoate + 3 L-Serine <=> Enterochelin + 6 AMP + 6 Diphosphate (R07644, EC 6.3.2.14). Catalysed by bifunctional isochorismate lyase / aryl carrier protein: entB; enterobactin synthetase component D / holo-[acyl-carrier protein] synthase: entD (ECH74115_0666); 2,3-dihydroxybenzoate---[aryl-carrier protein] ligase: entE (ECH74115_0679); L-serine---[L-seryl-carrier protein] ligase: entF (ECH74115_0671).

## Other genes on the map
ECH74115_0682: putative esterase YbdB [K24147]
